193567.3 (emmamglass/PATHGENN): Fatty acid biosynthesis
Organism: Streptococcus pyogenes SSI-1
40 reactions and 13 genes.
The model file names no subsystems; reactions are grouped by the subsystem or pathway that their identifiers have in BiGG, VMH, KEGG or MetaCyc, so a group may be only a fragment of its pathway.
Identifiers like spg:SpyM3_0309 are KEGG genes, often of other species, which seem to stand in for this genome's matching genes.

reaction | equation | compartment | EC | gene rule | PMID
rxn31257_c: (3R)-3-Hydroxypalmitoyl-[acyl-carrier-protein]:NADP+ oxidoreductase | R-3-hydroxypalmitoyl-acyl-carrierprotein- + NADP + 2 H+ <-> 3-oxohexadecanoyl-acp + NADPH | cytosol | 1.1.1.100, 2.3.1.85, 2.3.1.86 | spg:SpyM3_0309 or spg:SpyM3_1523 | -
rxn31276_c: 3-oxoacyl-[acyl-carrier-protein] synthase | Myristoyl-ACP + Malonyl-acyl-carrierprotein- <-> CO2 + 3-oxohexadecanoyl-acp + ACP | cytosol | 2.3.1.179, 2.3.1.180, 2.3.1.41 | spg:SpyM3_1522 | -
rxn30156_c: FabD | Malonyl-CoA + ACP + H+ <-> Malonyl-acyl-carrierprotein- + CoA | cytosol | 2.3.1.39, 2.3.1.85, 2.3.1.86 | spy:SPy_1750 | -
rxn38482_c: 3-oxo-hexanoyl-[acyl-carrier protein] synthase | Butyryl-ACP + Malonyl-acyl-carrierprotein- <-> CO2 + 3-Oxohexanoyl-[acp] + ACP | cytosol | 2.3.1.179, 2.3.1.180, 2.3.1.41 | spg:SpyM3_1522 | -
rxn38484_c: 3-Hydroxyhexanoyl-[Acyl-Carrier Protein] Reductase | D-3-Hydroxyhexanoyl-[acp] + NADP <-> 3-Oxohexanoyl-[acp] + NADPH | cytosol | 1.1.1.100, 2.3.1.85, 2.3.1.86 | spg:SpyM3_0309 or spg:SpyM3_1523 | -
rxn38486_c: 3-oxo-decanoyl-[acyl-carrier protein] synthase | Octanoyl-ACP + Malonyl-acyl-carrierprotein- <-> CO2 + 3-oxodecanoyl-acp + ACP | cytosol | 2.3.1.179, 2.3.1.180, 2.3.1.41 | spg:SpyM3_1522 | -
rxn31255_c: (3R)-3-Hydroxydecanoyl-[acyl-carrier-protein]:NADP+ oxidoreductase | (R)-3-Hydroxydecanoyl-[acyl-carrier protein] + NADP <-> 3-oxodecanoyl-acp + NADPH + H+ | cytosol | 1.1.1.100, 2.3.1.85, 2.3.1.86 | spg:SpyM3_0309 or spg:SpyM3_1523 | -
rxn38490_c: Beta-Ketoacyl-Acp Synthetase | Dodecanoyl-ACP + Malonyl-acyl-carrierprotein- <-> CO2 + 3-oxotetradecanoyl-acp + ACP | cytosol | 2.3.1.179, 2.3.1.180, 2.3.1.41 | spg:SpyM3_1522 | -
rxn38492_c: 3-Oxo-Meristoyl-[Acyl-Carrier Protein] Reductase | HMA + NADP <-> 3-oxotetradecanoyl-acp + NADPH | cytosol | 1.1.1.100, 2.3.1.85, 2.3.1.86 | spg:SpyM3_0309 or spg:SpyM3_1523 | -
rxn38485_c: 3-oxo-octanoyl-[acyl-carrier protein] synthase | Hexanoyl-ACP + H+ + Malonyl-acyl-carrierprotein- <-> CO2 + 3-oxooctanoyl-acp + ACP | cytosol | 2.3.1.179, 2.3.1.180, 2.3.1.41 | spg:SpyM3_1522 | -
rxn31256_c: (3R)-3-Hydroxyoctanoyl-[acyl-carrier-protein]:NADP+ oxidoreductase | (R)-3-Hydroxyoctanoyl-[acyl-carrier protein] + NADP <-> 3-oxooctanoyl-acp + NADPH + H+ | cytosol | 1.1.1.100, 2.3.1.85, 2.3.1.86 | spg:SpyM3_0309 or spg:SpyM3_1523 | -
rxn37965_c: Acetoacetyl-[Acyl-Carrier Protein] Synthase | Acetyl-ACP + Malonyl-acyl-carrierprotein- <-> CO2 + Acetoacetyl-ACP + ACP | cytosol | 2.3.1.179, 2.3.1.180, 2.3.1.41 | spg:SpyM3_1522 | -
rxn31254_c: (3R)-3-Hydroxybutanoyl-[acyl-carrier protein]:NADP+ oxidoreductase | (R)-3-Hydroxybutanoyl-[acyl-carrier protein] + NADP <-> Acetoacetyl-ACP + NADPH | cytosol | 1.1.1.100, 2.3.1.85, 2.3.1.86 | spg:SpyM3_0309 or spg:SpyM3_1523 | -
rxn38487_c: 3-oxo-dodecanoyl-[acyl-carrier protein] synthase | Decanoyl-ACP + Malonyl-acyl-carrierprotein- <-> CO2 + 3-oxododecanoyl-acp + ACP | cytosol | 2.3.1.179, 2.3.1.180, 2.3.1.41 | spg:SpyM3_1522 | -
rxn38489_c: 3-Oxo-Dodecanoyl-[Acyl-Carrier Protein] Reductase | D-3-Hydroxydodecanoyl-[acp] + NADP <-> 3-oxododecanoyl-acp + NADPH | cytosol | 1.1.1.100, 2.3.1.85, 2.3.1.86 | spg:SpyM3_0309 or spg:SpyM3_1523 | -
rxn30096_c: 3-Oxoacyl-[Acyl-Carrier-Protein] Synthase Homolog | hexadecanoyl-acp + H+ + Malonyl-acyl-carrierprotein- <-> CO2 + ACP + 3-Oxostearoyl-[acp] | cytosol | 2.3.1.-, 2.3.1.179, 2.3.1.41 | spg:SpyM3_1522 | -
rxn34727_c: Fatty-Acyl-Acp Hydrolase (N-C8:0) | H2O + Octanoyl-ACP <-> octanoate + H+ + ACP | cytosol | 3.1.2.-, 3.1.2.14 | spg:SpyM3_0674 | -
rxn34719_c: Fatty-Acyl-Acp Hydrolase (N-C10:0) | H2O + Decanoyl-ACP <-> Decanoate + H+ + ACP | cytosol | 3.1.2.-, 3.1.2.14 | spg:SpyM3_0674 | -
rxn37968_c: 3.1.2.21-RXN | H2O + Dodecanoyl-ACP <-> ddca + H+ + ACP | cytosol | 3.1.2.14, 3.1.2.21 | spg:SpyM3_0674 | -
rxn11700_c: rxn11700 | H2O + Stearoyl-[acyl-carrier protein] <-> H+ + ocdca + ACP | cytosol | 3.1.2.14 | - | -
rxn30175_c: 3-oxoacyl-[acyl-carrier-protein] reductase | 3-Oxostearoyl-[acp] + NADPH + H+ <-> 3-Hydroxystearoyl-[acp] + NADP | cytosol | 1.1.1.100 | spg:SpyM3_0309 or spg:SpyM3_1523 | -
rxn30140_c: 3-Hydroxyacyl-Thioester Dehydratase | 3-Hydroxystearoyl-[acp] <-> H2O + (2E)-Octadecenoyl-[acp] | cytosol | 4.2.1.- | spg:SpyM3_1520 | -
rxn25720_c: Trans-Octadec-2-Enoyl-[Acyl-Carrier-Protein] Reductase | Stearoyl-[acyl-carrier protein] + NAD <-> (2E)-Octadecenoyl-[acp] + NADH + H+ | cytosol | 1.3.1.-, 1.3.1.9 | spy:SPy_1751 | -
rxn38011_c: ACCOACr | ATP + Acetyl-CoA + H2CO3 -> ADP + Phosphate + H+ + Malonyl-CoA | cytosol | 6.4.1.2 | spy:SPy_1747 or spg:SpyM3_1519 or spg:SpyM3_1517 or spg:SpyM3_1518 | -
rxn31253_c: 2enoyl-acp reductase (c4:0) | NAD + Butyryl-ACP <-> But-2-enoyl-[acyl-carrier protein] + NADH + 2 H+ | cytosol | 1.3.1.9, 2.3.1.86 | spy:SPy_1751 | -
rxn31321_c: Crotonoyl-[Acyl-Carrier-Protein] Hydratase | (R)-3-Hydroxybutanoyl-[acyl-carrier protein] <-> H2O + But-2-enoyl-[acyl-carrier protein] | cytosol | 4.2.1.58 | spg:SpyM3_1520 | -
rxn31275_c: C-acyltransferase(decarboxylating, oxoacyl- and enoyl-reducing) | NAD + Myristoyl-ACP <-> (2E)-Tetradecenoyl-[acp] + NADH + 2 H+ | cytosol | 1.3.1.9, 2.3.1.86 | spy:SPy_1751 | -
rxn31326_c: Fatty-Acid Synthase | HMA <-> H2O + (2E)-Tetradecenoyl-[acp] | cytosol | 2.3.1.85, 2.3.1.86, 4.2.1.59 | spg:SpyM3_1520 | -
rxn25749_c: Trans Dodec-2-Enoyl-[Acp] Reductase | NAD + Dodecanoyl-ACP <-> (2E)-Dodecenoyl-[acp] + NADH + 2 H+ | cytosol | 1.3.1.9, 2.3.1.86 | spy:SPy_1751 | -
rxn31325_c: Fatty-Acid Synthase | D-3-Hydroxydodecanoyl-[acp] <-> H2O + (2E)-Dodecenoyl-[acp] | cytosol | 2.3.1.85, 2.3.1.86, 4.2.1.58 | spg:SpyM3_1520 | -
rxn31277_c: 2enoyl-acp reductase (c16:0) | NAD + hexadecanoyl-acp <-> (2E)-Hexadecenoyl-[acp] + NADH + H+ | cytosol | 1.3.1.9, 2.3.1.86 | spy:SPy_1751 | -
rxn31327_c: Fatty-Acid Synthase | 2 H+ + R-3-hydroxypalmitoyl-acyl-carrierprotein- <-> H2O + (2E)-Hexadecenoyl-[acp] | cytosol | 2.3.1.85, 2.3.1.86, 4.2.1.61 | spg:SpyM3_1520 | -
rxn25746_c: Trans Oct-2-Enoyl-[Acp] Reductase | NAD + Octanoyl-ACP <-> (2E)-Octenoyl-[acp] + NADH + H+ | cytosol | 1.3.1.9, 2.3.1.86 | spy:SPy_1751 | -
rxn31323_c: Fatty-Acid Synthase | (R)-3-Hydroxyoctanoyl-[acyl-carrier protein] <-> H2O + (2E)-Octenoyl-[acp] | cytosol | 2.3.1.85, 2.3.1.86, 4.2.1.58 | spg:SpyM3_1520 | -
rxn31272_c: 2enoyl-acp reductase (c10:0) | NAD + Decanoyl-ACP <-> NADH + 2 H+ + (2E)-Decenoyl-[acp] | cytosol | 1.3.1.9, 2.3.1.86 | spy:SPy_1751 | -
rxn07455_c: decenoyl-[acyl-carrier-protein] delta2-trans-delta3-cis-isomerase | (2E)-Decenoyl-[acp] <-> cis-3-Decenoyl-[acyl-carrier protein] | cytosol | 5.3.3.14 | spy:SPy_1758 | -
rxn31324_c: Fatty-Acid Synthase | (R)-3-Hydroxydecanoyl-[acyl-carrier protein] <-> H2O + H+ + (2E)-Decenoyl-[acp] | cytosol | 2.3.1.85, 2.3.1.86, 4.2.1.58 | spg:SpyM3_1520 | -
rxn25745_c: Trans Hex-2-Enoyl-[Acp]-Reductase | NAD + Hexanoyl-ACP <-> (2E)-Hexenoyl-[acp] + NADH + H+ | cytosol | 1.3.1.9, 2.3.1.86 | spy:SPy_1751 | -
rxn31322_c: Fatty-Acid Synthase | D-3-Hydroxyhexanoyl-[acp] <-> H2O + (2E)-Hexenoyl-[acp] | cytosol | 2.3.1.85, 2.3.1.86, 4.2.1.58 | spg:SpyM3_1520 | -
rxn37337_c: Acyl-Coenzyme A Ligase | ATP + CoA + Palmitate -> PPi + AMP + H+ + Palmitoyl-CoA | cytosol | 6.2.1.3 | spg:SpyM3_0370 | -

Genes: spy:SPy_1750, spg:SpyM3_0309, spg:SpyM3_1523, spy:SPy_1758, spg:SpyM3_1522, spy:SPy_1747, spg:SpyM3_1519, spg:SpyM3_1517, spg:SpyM3_1518, spg:SpyM3_0674, spy:SPy_1751, spg:SpyM3_1520, spg:SpyM3_0370